The Consensus Genome-Scale Metabolic Model of Yeast (hongzhonglu/digital_cell_course), a genome-scale metabolic model of Saccharomyces cerevisiae S288C: subsystems with one or two reactions

Biotin metabolism
1. 8-amino-7-oxononanoate synthase
   H+ + L-alanine + pimeloyl-CoA → 8-amino-7-oxononanoate + CO2 + CoA  (cytoplasm)
   Evidence: PMID 16269718
   Note: model.S(601,77) curated (PR #222)
2. biotin-[acetyl-CoA-carboxylase] ligase, EC 6.3.4.-, 6.3.4.10, 6.3.4.11, 6.3.4.15, 6.3.4.9
   ATP + biotin + H+ → biotinyl-5'-AMP + diphosphate  (cytoplasm)
   Genes: BPL1
   Evidence: PMID 9688262

Glycosylphosphatidylinositol (gpi)-anchor biosynthesis
1. GPI-anchor assembly, step 9, EC 2.-.-.-
   6-O-{alpha-D-mannosyl-(1->2)-alpha-D-mannosyl-(1->6)-2-O-[(2-aminoethyl)phosphoryl]-alpha-D-mannosyl-(1->4)-alpha-D-glucosaminyl}-O-acyl-1-phosphatidyl-1D-myo-inositol + phosphatidylethanolamine backbone ⇌ 6-[6-(2-aminoethylphosphoryl)-alpha-mannosyl-(1->6)-2-(2-aminoethylphosphoryl)-alpha-mannosyl-(1->6)-alpha-2-(2-aminoethylphosphoryl)mannosyl-(1->4)-alpha-glucosaminyl]-O-acyl-1-phosphatidyl-1D-myo-inositol + diglyceride backbone  (endoplasmic reticulum)
   Genes: GPI11 or GPI13
   Evidence: PMID 10793139

Propanoate metabolism
1. methylisocitrate lyase, EC 4.1.3.30
   (2S,3R)-3-hydroxybutane-1,2,3-tricarboxylic acid → pyruvate + succinate  (mitochondrion)
   Genes: ICL2
   Evidence: PMID 16332871
2. methylglyoxal synthase
   dihydroxyacetone phosphate → methylglyoxal + phosphate  (cytoplasm)

C5-branched dibasic acid metabolism
1. spontaneous cis-aconitate(3-) to trans-aconitate
   cis-aconitate ⇌ trans-aconitate  (mitochondrion)
   Evidence: PMID 11329290
2. spontaneous cis-aconitate(3-) to trans-aconitate
   cis-aconitate ⇌ trans-aconitate  (cytoplasm)
   Evidence: PMID 11329290

Ascospore biosynthesis
1. 2,4-dienoyl-CoA reductase (trans-2,trans-4-dodecadienoyl-CoA), EC 1.3.1.34
   H+ + NADPH + trans-2,trans-4-dodecadienoyl-CoA → NADP(+) + trans-dodec-3-enoyl-CoA  (peroxisome)
   Genes: SPS19
   Evidence: PMID 12697341
2. 2,4-dienoyl-CoA reductase (trans-2,trans-4-tetradecadienoyl-CoA), EC 1.3.1.34
   H+ + NADPH + trans-2,trans-4-tetradecadienoyl-CoA → NADP(+) + trans-tetradec-3-enoyl-CoA  (peroxisome)
   Genes: SPS19
   Evidence: PMID 12697341

Other
1. Benzil reductase ((S)-benzoin forming) IRC24 (EC 1.1.1.320) (Increased recombination centers protein 24)
   NADP(+) + (S)-benzoin ⇌ H+ + NADPH + benzil  (cytoplasm)
   Genes: IRC24
   Note: added after new annotation (PR #142)

Cellular response to anaerobic conditions
1. succinate:NAD+ oxidoreductase, EC 1.3.1.6
   fumarate + H+ + NADH → NAD + succinate  (mitochondrion)
   Genes: OSM1
   Note: added after new annotation (PR #142) | rxnDirection curated (PR #227)

Superoxide metabolism
1. superoxide:superoxide oxidoreductase, EC 1.15.1.1
   2 H+ + 2 superoxide → hydrogen peroxide + oxygen  (cytoplasm)
   Genes: SOD1
   Note: added after new annotation (PR #142) | rxnDirection curated (PR #227)

Taurine and hypotaurine metabolism
1. alkaline phosphatase, EC 3.1.3.-
   H2O + cysteamine S-phosphate → phosphate + cysteamine  (cytoplasm)
   Note: added after the Biolog update (PR #149); rhea:37251;cysteamine S-phosphate_P Source
2. Cysteamine:oxygen oxidoreductase, EC 1.13.11.19
   oxygen + cysteamine → H+ + hypotaurine  (cytoplasm)
   Note: added after the Biolog update (PR #149); rhea:14409;cysteamine S-phosphate_P Source